SRR9220208.asm1 (Gibbons-Lab/2021_microbiome_course_data): Nucleotide Salvage Pathway
Organism: an organism or community that the file does not name
88 reactions and 51 genes.
The model file names no subsystems; reactions are grouped by the subsystem or pathway that their identifiers have in BiGG, VMH, KEGG or MetaCyc, so a group may be only a fragment of its pathway.

1. Adenosine deaminase, EC 3.5.4.4
   Adenosine + H2O + H+ => Inosine + Ammonium  (cytosol)
   Genes: k141_24_31

2. Inosine hydrolase, EC 3.2.2.1, 3.2.2.2, 3.2.2.8
   H2O + Inosine => Hypoxanthine + D-Ribose  (cytosol)
   Genes: k141_51_3

3. Hypoxanthine dehydrogenase, EC 1.17.1.4
   H2O + Hypoxanthine + NAD+ => H+ + NADH + Xanthine  (cytosol)
   Genes: k141_16_8 or k141_20_13 or k141_82_126 or k141_82_127 or (k141_82_126 and k141_82_127)

4. Xanthine dehydrogenase, EC 1.17.1.4
   H2O + NAD+ + Xanthine => H+ + NADH + Urate  (cytosol)
   Genes: k141_16_8 or k141_20_13 or k141_82_126

5. Xanthine phosphoribosyltransferase, EC 2.4.2.22, 2.4.2.8
   5-Phospho-alpha-D-ribose 1-diphosphate + Xanthine => Diphosphate + Xanthosine 5'-phosphate  (cytosol)
   Genes: k141_6_5 or k141_82_168

6. Hypoxanthine phosphoribosyltransferase (Hypoxanthine), EC 2.4.2.8
   Hypoxanthine + 5-Phospho-alpha-D-ribose 1-diphosphate => IMP + Diphosphate  (cytosol)
   Genes: k141_6_5

7. Purine-nucleoside phosphorylase (Deoxyinosine), EC 2.4.2.1, 2.4.2.4
   Deoxyinosine + Phosphate <=> 2-Deoxy-D-ribose 1-phosphate + Hypoxanthine  (cytosol)

8. Purine-nucleoside phosphorylase (Deoxyadenosine), EC 2.4.2.1
   Deoxyadenosine + Phosphate <=> 2-Deoxy-D-ribose 1-phosphate + Adenine  (cytosol)

9. Thymidine phosphorylase, EC 2.4.2.2, 2.4.2.4
   Phosphate + Thymidine <=> 2-Deoxy-D-ribose 1-phosphate + Thymine  (cytosol)

10. Adenine deaminase, EC 3.5.4.2
   Adenine + H2O + H+ => Hypoxanthine + Ammonium  (cytosol)
   Genes: k141_87_12

11. Adenine phosphoribosyltransferase, EC 2.4.2.7, 2.4.2.8
   Adenine + 5-Phospho-alpha-D-ribose 1-diphosphate => AMP + Diphosphate  (cytosol)
   Genes: k141_56_102 or k141_6_5

12. Adenylate kinase, EC 2.7.4.3
   AMP + ATP <=> 2 ADP  (cytosol)
   Genes: k141_87_27

13. Adentylate kinase (GTP), EC 2.7.4.10, 2.7.4.4
   AMP + GTP <=> ADP + GDP  (cytosol)
   Genes: k141_56_147 or k141_87_27

14. Adenylate cyclase, EC 4.6.1.1
   ATP => CAMP + Diphosphate  (cytosol)

15. 3',5'-cyclic-nucleotide phosphodiesterase, EC 3.1.4.17, 3.1.4.53
   CAMP + H2O => AMP + H+  (cytosol)
   Genes: k141_12_79

16. Adenosine kinase, EC 2.7.1.20, 2.7.1.74
   Adenosine + ATP => ADP + AMP + H+  (cytosol)
   Genes: k141_87_27

17. ADPribose diphosphatase, EC 3.6.1.13
   ADPribose + H2O => AMP + 2 H+ + Alpha-D-Ribose 5-phosphate  (cytosol)
   Genes: k141_44_33 or k141_68_19

18. Ap4A synthetase, EC 2.7.7
   2 ATP + H+ => P1,P4-Bis(5'-adenosyl) tetraphosphate + Diphosphate  (cytosol)
   Genes: k141_75_57

19. Ap4A hydrolase, EC 3.6.1.41
   P1,P4-Bis(5'-adenosyl) tetraphosphate + H2O => 2 ADP + 2 H+  (cytosol)
   Genes: k141_81_31

20. ATP amine hydrolysis (spontaneous), EC 3.5.4.17, 3.5.4.18
   ATP + H2O + H+ => ITP + Ammonium  (cytosol)
   Genes: none (spontaneous)

21. Adentylate kinase (ITP)
   AMP + ITP <=> ADP + IDP  (cytosol)
   Genes: k141_87_27

22. Nucleoside-triphosphatase (ITP), EC 3.6.1.5
   H2O + ITP => H+ + IDP + Phosphate  (cytosol)
   Genes: k141_88_20

23. Nucleoside triphosphate pyrophosphorylase (itp), EC 3.6.1.-, 3.6.1.8, 3.6.1.9
   H2O + ITP => H+ + IMP + Diphosphate  (cytosol)
   Genes: k141_21_16 or k141_75_63

24. Cytosine deaminase, EC 3.5.4.1
   Cytosine + H2O + H+ => Ammonium + Uracil  (cytosol)
   Genes: k141_24_31

25. Dihydrouracil dehydrogenase (NAD), EC 1.3.1.1
   5,6-dihydrouracil + NAD+ <=> H+ + NADH + Uracil  (cytosol)
   Genes: k141_29_10

26. Uracil phosphoribosyltransferase, EC 2.4.2.9
   5-Phospho-alpha-D-ribose 1-diphosphate + Uracil => Diphosphate + UMP  (cytosol)
   Genes: k141_24_82 or k141_56_154

27. UMP kinase, EC 2.7.4.14, 2.7.4.22, 2.7.4.4
   ATP + UMP <=> ADP + UDP  (cytosol)
   Genes: k141_47_9 or k141_56_81 or (k141_47_9 and k141_56_81)

28. Cytidylate kinase (CMP), EC 2.7.4.14, 2.7.4.25
   ATP + CMP <=> ADP + CDP  (cytosol)
   Genes: k141_56_81

29. Nucleoside-diphosphate kinase (ATP:CDP), EC 2.7.4.6
   ATP + CDP <=> ADP + CTP  (cytosol)
   Genes: k141_82_177 or k141_87_27 or k141_88_18

30. Nucleoside-triphosphatase (CTP), EC 3.6.1.15, 3.6.1.5
   CTP + H2O => CDP + H+ + Phosphate  (cytosol)
   Genes: k141_75_64 or k141_88_20

31. Pyruvate kinase(4), EC 2.7.1.40
   CDP + H+ + Phosphoenolpyruvate => CTP + Pyruvate  (cytosol)
   Genes: k141_88_18

32. Nucleoside triphosphate pyrophosphorylase (ctp), EC 3.6.1.65, 3.6.1.8, 3.6.1.9
   CTP + H2O => CMP + H+ + Diphosphate  (cytosol)
   Genes: k141_21_16 or k141_68_19

33. Ribonucleoside triphosphate reductase  CTP, EC 1.17.4.2
   CTP + Reduced thioredoxin => DCTP + H2O + Oxidized thioredoxin  (cytosol)
   Genes: k141_77_13 or k141_91_94 or (k141_91_93 and k141_91_94)

34. Nucleoside-diphosphate kinase (ATP:dCDP), EC 2.7.4.6
   ATP + DCDP <=> ADP + DCTP  (cytosol)
   Genes: k141_82_177 or k141_87_27

35. Nucleoside triphosphate pyrophosphorylase (dctp), EC 3.6.1.12, 3.6.1.65, 3.6.1.9
   DCTP + H2O => DCMP + H+ + Diphosphate  (cytosol)
   Genes: k141_21_16 or k141_68_19

36. Cytidylate kinase (dCMP), EC 2.7.4.13, 2.7.4.14, 2.7.4.25
   ATP + DCMP <=> ADP + DCDP  (cytosol)
   Genes: k141_56_81

37. Ribonucleoside-triphosphate reductase (CTP) (flavodoxin)
   CTP + Flavodoxin (reduced) - obsolete => DCTP + Flavodoxin (oxidized) - obsolete + H2O  (cytosol)
   Genes: k141_91_94

38. Ribonucleoside-diphosphate reductase (CDP), EC 1.17.4.1
   CDP + Reduced thioredoxin => DCDP + H2O + Oxidized thioredoxin  (cytosol)
   Genes: k141_77_13

39. Deoxyadenosine deaminase, EC 3.5.4.4
   Deoxyadenosine + H2O + H+ => Deoxyinosine + Ammonium  (cytosol)
   Genes: k141_24_31

40. Diguanylate cyclase
   2 GTP => Cyclic diguanosine monophosphate + 2 Diphosphate  (cytosol)
   Genes: k141_12_31 or k141_12_78 or k141_12_79 or k141_21_8 or k141_30_5 or k141_7_39

41. GTP diphosphohydrolase, EC 3.6.1.5
   GTP + 2 H2O => GMP + 2 H+ + 2 Phosphate  (cytosol)
   Genes: k141_86_7

42. Guanylate kinase (GMP:ATP), EC 2.7.4.8
   ATP + GMP <=> ADP + GDP  (cytosol)
   Genes: k141_56_147

43. GTP amine hydrolysis (spontaneous)
   GTP + H2O + H+ => Ammonium + XTP  (cytosol)
   Genes: none (spontaneous)

44. Nucleoside triphosphate pyrophosphorylase (xtp), EC 3.6.1.-, 3.6.1.66
   H2O + XTP => H+ + Diphosphate + Xanthosine 5'-phosphate  (cytosol)
   Genes: k141_21_16 or k141_75_63

45. Guanylate cyclase, EC 4.6.1.1, 4.6.1.2
   GTP => 3',5'-Cyclic GMP + Diphosphate  (cytosol)
   Genes: k141_7_39 or k141_86_26

46. 3',5'-cyclic-nucleotide phosphodiesterase, EC 3.1.4.17, 3.1.4.35
   3',5'-Cyclic GMP + H2O => GMP + H+  (cytosol)
   Genes: k141_12_79 or k141_7_39

47. Guanine deaminase, EC 3.5.4.3
   Guanine + H2O + H+ => Ammonium + Xanthine  (cytosol)
   Genes: k141_24_31 or k141_92_33

48. Guanine phosphoribosyltransferase, EC 2.4.2.22, 2.4.2.7, 2.4.2.8
   Guanine + 5-Phospho-alpha-D-ribose 1-diphosphate => GMP + Diphosphate  (cytosol)
   Genes: k141_56_102 or k141_6_5

49. Linear diguanylate phosphodiesterase
   5-Phosphoguanylyl(3->5)guanosine + H2O => 2 GMP + H+  (cytosol)
   Genes: k141_12_78

50. Nucleoside-diphosphate kinase (ATP:GDP), EC 2.7.4.6
   ATP + GDP <=> ADP + GTP  (cytosol)
   Genes: k141_82_177 or k141_87_27 or k141_88_18

51. Nucleoside-diphosphate kinase (ATP:UDP), EC 2.7.4.6
   ATP + UDP <=> ADP + UTP  (cytosol)
   Genes: k141_82_177 or k141_87_27

52. Nucleoside triphosphate pyrophosphorylase (utp), EC 3.6.1.8, 3.6.1.9
   H2O + UTP => H+ + Diphosphate + UMP  (cytosol)
   Genes: k141_21_16 or k141_91_8

53. Ribonucleoside triphosphate reductase  UTP, EC 1.17.4.2
   Reduced thioredoxin + UTP => DUTP + H2O + Oxidized thioredoxin  (cytosol)
   Genes: k141_77_13 or k141_91_94 or (k141_91_93 and k141_91_94)

54. DUTP diphosphatase, EC 3.6.1.-, 3.6.1.23, 3.6.1.9
   DUTP + H2O => DUMP + H+ + Diphosphate  (cytosol)
   Genes: k141_21_16 or k141_56_108

55. Thymidylate synthase, EC 2.1.1.45
   DUMP + 5,10-Methylenetetrahydrofolate => 7,8-Dihydrofolate + DTMP  (cytosol)
   Genes: k141_82_54

56. DTMP kinase, EC 2.7.4.12, 2.7.4.13, 2.7.4.9
   ATP + DTMP <=> ADP + DTDP  (cytosol)
   Genes: k141_37_10

57. Nucleoside-diphosphate kinase (ATP:dTDP), EC 2.7.4.6
   ATP + DTDP <=> ADP + DTTP  (cytosol)
   Genes: k141_82_177 or k141_87_27

58. Nucleoside triphosphate pyrophosphorylase (dttp), EC 3.6.1.19, 3.6.1.9
   DTTP + H2O => DTMP + H+ + Diphosphate  (cytosol)
   Genes: k141_21_16 or k141_91_8

59. Uridylate kinase (dUMP), EC 2.7.4.13, 2.7.4.4, 2.7.4.9
   ATP + DUMP <=> ADP + DUDP  (cytosol)
   Genes: k141_37_10 or k141_47_9 or k141_56_81

60. Nucleoside-diphosphate kinase (ATP:dUDP), EC 2.7.4.6
   ATP + DUDP <=> ADP + DUTP  (cytosol)
   Genes: k141_82_177 or k141_87_27

61. Ribonucleoside-triphosphate reductase (UTP) (flavodoxin)
   Flavodoxin (reduced) - obsolete + UTP => DUTP + Flavodoxin (oxidized) - obsolete + H2O  (cytosol)
   Genes: k141_91_94

62. Nicotinate-nucleotide adenylyltransferase, EC 2.7.7.1, 2.7.7.18
   ATP + H+ + Nicotinate D-ribonucleotide <=> Deamino-NAD+ + Diphosphate  (cytosol)
   Genes: k141_47_31

63. Nucleoside-triphosphatase (GTP), EC 3.6.1.15, 3.6.1.5, 3.6.5.1, 3.6.5.2, 3.6.5.3, 3.6.5.4, 3.6.5.5, 3.6.5.6
   GTP + H2O => GDP + H+ + Phosphate  (cytosol)
   Genes: k141_12_75 or k141_37_7 or k141_56_113 or k141_75_4 or k141_82_131 or k141_88_20 or (k141_75_4 and k141_75_41 and k141_75_63)

64. Nucleoside triphosphate pyrophosphorylase (gtp), EC 3.6.1.-, 3.6.1.8, 3.6.1.9
   GTP + H2O => GMP + H+ + Diphosphate  (cytosol)
   Genes: k141_21_16 or k141_68_19

65. Nucleoside triphosphate pyrophosphorylase (atp), EC 3.6.1.8, 3.6.1.9
   ATP + H2O => AMP + H+ + Diphosphate  (cytosol)
   Genes: k141_21_16

66. Nucleoside triphosphate tripolyhydrolase
   GTP + H2O => Guanosine + Inorganic triphosphate  (cytosol)
   Genes: k141_82_39

67. Pyruvate kinase(2), EC 2.7.1.40
   H+ + Phosphoenolpyruvate + UDP => Pyruvate + UTP  (cytosol)
   Genes: k141_88_18

68. Pyruvate kinase(3), EC 2.7.1.40
   GDP + H+ + Phosphoenolpyruvate => GTP + Pyruvate  (cytosol)
   Genes: k141_88_18

69. Ribonucleoside-diphosphate reductase (ADP), EC 1.17.4.1
   ADP + Reduced thioredoxin => DADP + H2O + Oxidized thioredoxin  (cytosol)
   Genes: k141_77_13

70. Deoxyadenylate kinase, EC 2.7.4.11, 2.7.4.13, 2.7.4.3
   ATP + DAMP <=> ADP + DADP  (cytosol)
   Genes: k141_87_27

71. Nucleoside-diphosphate kinase (ATP:dADP), EC 2.7.4.6
   ATP + DADP <=> ADP + DATP  (cytosol)
   Genes: k141_82_177 or k141_87_27

72. DATP amine hydrolysis (spontaneous)
   DATP + H2O + H+ => DITP(4-) + Ammonium  (cytosol)
   Genes: none (spontaneous)

73. Nucleoside-triphosphatase (dITP)
   DITP(4-) + H2O => DIDP; 2'-deoxyinosine-5'-diphosphate(3-) + H+ + Phosphate  (cytosol)
   Genes: k141_75_63

74. Nucleoside triphosphate pyrophosphorylase (ditp), EC 3.6.1.-, 3.6.1.66
   DITP(4-) + H2O => DIMP C10H12N4O7P + H+ + Diphosphate  (cytosol)
   Genes: k141_21_16 or k141_75_63

75. 5'-nucleotidase (dIMP)
   DIMP C10H12N4O7P + H2O => Deoxyinosine + Phosphate  (cytosol)

76. Nucleoside triphosphate pyrophosphorylase (datp), EC 3.6.1.19, 3.6.1.9
   DATP + H2O => DAMP + H+ + Diphosphate  (cytosol)
   Genes: k141_21_16

77. Ribonucleoside-diphosphate reductase (GDP), EC 1.17.4.1
   GDP + Reduced thioredoxin => DGDP + H2O + Oxidized thioredoxin  (cytosol)
   Genes: k141_77_13

78. Deoxyguanylate kinase (dGMP:ATP), EC 2.7.4.12, 2.7.4.13, 2.7.4.8
   ATP + DGMP <=> ADP + DGDP  (cytosol)
   Genes: k141_56_147

79. Nucleoside-diphosphate kinase (ATP:dGDP), EC 2.7.4.6
   ATP + DGDP <=> ADP + DGTP  (cytosol)
   Genes: k141_82_177 or k141_87_27

80. Nucleoside triphosphate pyrophosphorylase (dgtp), EC 3.6.1.-, 3.6.1.19, 3.6.1.9
   DGTP + H2O => DGMP + H+ + Diphosphate  (cytosol)
   Genes: k141_21_16 or k141_68_19

81. Nucleoside triphosphate tripolyhydrolase, EC 3.1.5.1
   DGTP + H2O => Deoxyguanosine + Inorganic triphosphate  (cytosol)
   Genes: k141_82_39

82. Ribonucleoside-diphosphate reductase (UDP), EC 1.17.4.1
   Reduced thioredoxin + UDP => DUDP + H2O + Oxidized thioredoxin  (cytosol)
   Genes: k141_21_16 or k141_77_13

83. Ribonucleoside triphosphate reductase  ATP, EC 1.17.4.2
   ATP + Reduced thioredoxin => DATP + H2O + Oxidized thioredoxin  (cytosol)
   Genes: k141_77_13 or k141_91_94 or (k141_91_93 and k141_91_94)

84. Ribonucleoside-triphosphate reductase (ATP) (flavodoxin)
   ATP + Flavodoxin (reduced) - obsolete => DATP + Flavodoxin (oxidized) - obsolete + H2O  (cytosol)
   Genes: k141_91_94

85. Ribonucleoside triphosphate reductase  GTP, EC 1.17.4.2
   GTP + Reduced thioredoxin => DGTP + H2O + Oxidized thioredoxin  (cytosol)
   Genes: k141_77_13 or k141_91_94 or (k141_91_93 and k141_91_94)

86. Ribonucleoside-triphosphate reductase (GTP) (flavodoxin)
   Flavodoxin (reduced) - obsolete + GTP => DGTP + Flavodoxin (oxidized) - obsolete + H2O  (cytosol)
   Genes: k141_91_94

87. Thymidine kinase (ATP:thymidine), EC 2.7.1.145, 2.7.1.21
   ATP + Thymidine => ADP + DTMP + H+  (cytosol)
   Genes: k141_37_10

88. Xanthosine hydrolase, EC 3.2.2.1
   H2O + Xanthosine => D-Ribose + Xanthine  (cytosol)
   Genes: k141_51_3

Genes: k141_24_31, k141_87_12, k141_87_27, k141_56_147, k141_44_33, k141_68_19, k141_56_102, k141_6_5, k141_81_31, k141_75_57, k141_56_81, k141_12_31, k141_12_78, k141_12_79, k141_21_8, k141_30_5, k141_7_39, k141_37_10, k141_29_10, k141_21_16, k141_56_108, k141_86_7, k141_86_26, k141_92_33, k141_16_8, k141_20_13, k141_82_126, k141_82_127, k141_51_3, k141_82_177, k141_88_18, k141_47_31, k141_88_20, k141_75_63, k141_12_75, k141_37_7, k141_56_113, k141_75_4, k141_82_131, k141_75_41, k141_75_64, k141_91_8, k141_82_39, k141_77_13, k141_91_94, k141_91_93, k141_82_54, k141_47_9, k141_24_82, k141_56_154, k141_82_168